AGORA2 Escherichia coli M863: Vitamin B12 metabolism
Organism: Escherichia coli M863
21 reactions and 16 genes.

1. adenosylcobinamide amidohydrolase, EC 3.5.1.90
   adenosyl-cobyric acid + 1-Aminopropan-2-ol ⇌ Adenosyl cobinamide + H2O  (cytosol)
   Genes: WP_001307158.1

2. Adenosyl cobinamide kinase, EC 2.7.1.156
   Adenosyl cobinamide + ATP → Adenosyl cobinamide phosphate + ADP + H+  (cytosol)
   Genes: ERJG_RS21700 or (WP_000951832.1 or ERJG_RS05475)

3. Adenosyl cobinamide phosphate guanyltransferase, EC 2.7.1.156
   Adenosyl cobinamide phosphate + GTP + H+ → Adenosine-GDP-cobinamide + Diphosphate  (cytosol)
   Genes: 656420.3.469_35.peg

4. Adenosylcobalamin 5-phosphate synthase, EC 3.1.3.73
   Adenosine-GDP-cobinamide + N1-(alpha-D-ribosyl)-5,6-dimethylbenzimidazole → Adenosylcobalamin + GMP + H+  (cytosol)
   Genes: 656420.3.468_37.peg

5. cob(I)alamin adenosyltransferase, EC 2.5.1.17
   ATP + Cob(I)alamin + H+ ⇌ Adenosylcobalamin + triphosphate(5-)  (cytosol)

6. Cobinamide adenyltransferase, EC 2.5.1.17
   ATP + Cobinamide + H+ ⇌ Adenosyl cobinamide + triphosphate(5-)  (cytosol)
   Genes: ERJG_RS17755 or ERJG_RS04420

7. Adenosyl cobinamide kinase (GTP), EC 2.7.1.156
   Adenosyl cobinamide + GTP → Adenosyl cobinamide phosphate + GDP + H+  (cytosol)
   Genes: ERJG_RS21700 or (WP_000951832.1 or ERJG_RS05475)

8. adenosylcobinamide-phosphate synthase, EC 6.3.1.10
   adenosyl-cobyric acid + 1-Aminopropan-2-ol + ATP → Adenosyl cobinamide + ADP + H+ + phosphate  (cytosol)
   Genes: 656420.3.1756.peg or 656420.3.469_35.peg

9. adenosylcobinamide-phosphate synthase, EC 6.3.1.10
   adenosyl-cobyric acid + D-1-Aminopropan-2-ol O-phosphate + ATP → Adenosyl cobinamide phosphate + ADP + H+ + phosphate  (cytosol)
   Genes: 656420.3.1756.peg or 656420.3.469_35.peg

10. precorrin-4 C11-methyltransferase, EC 2.1.1.133
   S-Adenosyl-L-methionine + cobalt-precorrin 4 → S-Adenosyl-L-homocysteine + cobalt-precorrin 5 + H+  (cytosol)

11. S adenosyl L methionine precorrin 1 C methyltransferase
   S-Adenosyl-L-methionine + Precorrin 1 ⇌ S-Adenosyl-L-homocysteine + dihydrosirohydrochlorin  (cytosol)
   Genes: ERJG_RS11830

12. S adenosyl L methionine uroporphyrinogen III C methyltransferase
   S-Adenosyl-L-methionine + Uroporphyrinogen III ⇌ S-Adenosyl-L-homocysteine + H+ + Precorrin 1  (cytosol)
   Genes: ERJG_RS11830

13. sirohydrochlorin dehydrogenase (NAD), EC 1.3.1.76, 2.1.1.107
   dihydrosirohydrochlorin + NAD+ → H+ + NADH + sirohydrochlorin  (cytosol)
   Genes: 656420.3.2565_1_2.peg or 656420.3.2565_1_2.peg

14. sirohydrochlorin ferrochelatase, EC 2.1.1.107, 1.3.1.76, 4.99.1.4
   Fe2+ + sirohydrochlorin → 3 H+ + Siroheme  (cytosol)
   Genes: ERJG_RS11830

15. precorrin-5 C1-methyltransferase, EC 2.1.1.-
   S-Adenosyl-L-methionine + cobalt-precorrin 5 + H2O → Acetaldehyde + S-Adenosyl-L-homocysteine + cobalt-precorrin 6 + H+  (cytosol)

16. Oxygen Independent coproporphyrinogen-III oxidase, EC 1.3.99.22
   2 S-Adenosyl-L-methionine + Coproporphyrinogen III → 2 CO2 + 2 5-Deoxyadenosine + 2 L-methionine + Protoporphyrinogen IX  (cytosol)
   Genes: ERJG_RS03175

17. protoporphyrinogen oxidase (anaerobic), EC 1.3.3.4
   3 Fumarate + Protoporphyrinogen IX → Protoporphyrin + 3 Succinate  (cytosol)
   Genes: ERJG_RS01690

18. cob(II)yrinic acid a,c-diamide reductase, EC 1.16.8.1
   2 Cob(II)yrinate a,c diamide + NADH → 2 Cob(I)yrinate a,c diamide + H+ + NAD+  (cytosol)

19. cob(I)yrinic acid a,c-diamide adenosyltransferase, EC 2.5.1.17
   ATP + Cob(I)yrinate a,c diamide + H+ → Adenosyl cobyrinate diamide + triphosphate(5-)  (cytosol)
   Genes: 656420.3.1300_29.peg or 656420.3.4182_29.peg

20. L threonine kinase, EC 2.7.1.177
   ATP + L-threonine → ADP + H+ + L-Threonine O-3-phosphate  (cytosol)

21. alpha-ribazole 5-phosphate phosphatase, EC 3.1.3.-
   N1-(5-Phospho-alpha-D-ribosyl)-5,6-dimethylbenzimidazole + H2O → phosphate + N1-(alpha-D-ribosyl)-5,6-dimethylbenzimidazole  (cytosol)
   Genes: ERJG_RS18175

Genes: 656420.3.469_35.peg, WP_001307158.1, 656420.3.1756.peg, ERJG_RS21700, WP_000951832.1, ERJG_RS05475, 656420.3.468_37.peg, ERJG_RS17755, ERJG_RS04420, ERJG_RS03175, 656420.3.1300_29.peg, 656420.3.4182_29.peg, ERJG_RS11830, ERJG_RS01690, ERJG_RS18175, 656420.3.2565_1_2.peg